One subsystem of AGORA2 Haemophilus parainfluenzae T3T1, a genome-scale metabolic model of Haemophilus parainfluenzae T3T1, version 2.01: 3 reactions and 5 genes.
Reactions are grouped by the subsystem they have in other AGORA2 strains.

1. biotin-carboxyl-carrier-protein:carbon-dioxide ligase (ADP-forming)
   Holocarboxylase (biotin covalent bound to Lys residue of apoC) + ATP + Bicarbonate -> ADP + Carboxybiotin-carboxyl-carrier protein + H+ + phosphate  (cytoplasm)
   Genes: unknown gene and g.3441.peg.1898 and g.3441.peg.464 and g.3441.peg.1827

2. dethiobiotin synthase, EC 6.3.3.3
   ATP + CO2 + 7,8-Diaminononanoate -> ADP + Dethiobiotin + 3 H+ + phosphate  (cytoplasm)
   Genes: 862965.3.1703.peg

3. Biotin synthase, EC 2.8.1.6
   S-Adenosyl-L-methionine + Dethiobiotin + Sulfur -> Biotin + 5-Deoxyadenosine + H+ + L-methionine  (cytoplasm)
   Genes: 862965.3.1951.peg

Genes: g.3441.peg.1898, g.3441.peg.464, g.3441.peg.1827, 862965.3.1951.peg, 862965.3.1703.peg

Subsystem: Biotin metabolism